A KEGG organism pathway
Organism: Mycobacterium tuberculosis Beijing/NITR203 (Prokaryotes > Bacteria > Actinomycetota > Mycobacterium)
Projected from a reference pathway through KEGG orthologs, so not all of it need apply to this organism.

Interactions and regulation (reference wiring, genes placed by orthology)
J112_11065 [penP] inhibits beta-Lactam antibiotics.
beta-Lactam antibiotics inhibits J112_11605 [ftsI].
beta-Lactam antibiotics indirectly activates J112_19705 [oppA] group (J112_19705 [oppA], J112_19700 [oppB], J112_19695 [oppC], J112_19690 [oppF]).
beta-Lactam antibiotics activates J112_09840 [blaR1].
J112_09840 [blaR1] inhibits J112_09845 [blaI].
J112_09845 [blaI] represses expression of J112_11065 [penP].
J112_19705 [oppA] group indirectly activates J112_01290 [nagZ].
J112_01290 [nagZ] indirectly inhibits J112_09845 [blaI].

Genes
J112_01290: lipoprotein [K01207; EC 3.2.1.52]
J112_19705: periplasmic dipeptide-binding lipoprotein dppA [K15580]
J112_19700: peptide ABC transporter transmembrane protein [K15581]
J112_19695: peptide ABC transporter transmembrane protein [K15582]
J112_19690: peptide ABC transporter ATP-binding protein [K10823]
J112_09840: hypothetical protein [K02172]
J112_09845: transcriptional regulatory protein [K02171]
J112_11065: beta-lactamase [K17836; EC 3.5.2.6]
J112_11605: penicillin-binding membrane protein pbpB [K03587; EC 3.4.16.4]

This pathway is beta-Lactam resistance - Mycobacterium tuberculosis Beijing/NITR203.
KEGG pathway mtj01501
Class: Human Diseases > Drug resistance: antimicrobial

Modules complete in this genome
beta-Lactam resistance, Bla system (M00627)
